# Cardiolipin Biosynthesis CL(i-14:0/i-14:0/i-24:0/i-22:0) (SMP0062613, PW063566)

Organism: Homo sapiens
Category: Disease

## Reactions and transport
1. NADH + Dihydroxyacetone phosphate + Hydrogen Ion => NAD + Glycerol 3-phosphate; catalysed by Glycerol-3-phosphate dehydrogenase [NAD(+)], cytoplasmic (GPD1)
2. Isotetradecanoyl-CoA + Glycerol 3-phosphate => Coenzyme A + LPA(i-14:0/0:0); catalysed by Glycerol-3-phosphate acyltransferase 1, mitochondrial (GPAM)
3. LPA(i-14:0/0:0) + Isotetradecanoyl-CoA => Coenzyme A + PA(i-14:0/i-14:0); catalysed by 1-acyl-sn-glycerol-3-phosphate acyltransferase epsilon (AGPAT5)
4. PA(i-14:0/i-14:0) + Cytidine triphosphate => CDP-DG(i-14:0/i-14:0) + Pyrophosphate; catalysed by Phosphatidate cytidylyltransferase 2 (CDS2); EC 2.7.7.41
5. CDP-DG(i-14:0/i-14:0) + Glycerol 3-phosphate => Cytidine monophosphate + PGP(i-14:0/i-14:0); catalysed by CDP-diacylglycerol--glycerol-3-phosphate 3-phosphatidyltransferase, mitochondrial (PGS1); EC 2.7.8.5
6. PGP(i-14:0/i-14:0) + Water => PG(i-14:0/i-14:0) + Phosphate; catalysed by Phosphatidylglycerophosphatase and protein-tyrosine phosphatase 1 (PTPMT1)
7. PG(i-14:0/i-14:0) + CDP-DG(i-24:0/i-22:0) => Cytidine monophosphate + CL(i-14:0/i-14:0/i-24:0/i-22:0); catalysed by Cardiolipin synthase (CRLS1)

## Linked pathways
Glycolysis via Dihydroxyacetone phosphate

## Proteins
Phosphatidate cytidylyltransferase 2 (CDS2, O95674); Cardiolipin synthase (CRLS1, Q9UJA2); CDP-diacylglycerol--glycerol-3-phosphate 3-phosphatidyltransferase, mitochondrial (PGS1, Q32NB8); Glycerol-3-phosphate acyltransferase 1, mitochondrial (GPAM, Q9HCL2); Glycerol-3-phosphate dehydrogenase [NAD(+)], cytoplasmic (GPD1, P21695); Phosphatidylglycerophosphatase and protein-tyrosine phosphatase 1 (PTPMT1, Q8WUK0); 1-acyl-sn-glycerol-3-phosphate acyltransferase epsilon (AGPAT5, Q9NUQ2)

## Metabolites
CDP-DG(i-14:0/i-14:0); CDP-DG(i-24:0/i-22:0); CL(i-14:0/i-14:0/i-24:0/i-22:0); Coenzyme A; Cytidine monophosphate; Cytidine triphosphate; Dihydroxyacetone phosphate; Glycerol 3-phosphate; Hydrogen Ion; Isotetradecanoyl-CoA; LPA(i-14:0/0:0); NAD; NADH; PA(i-14:0/i-14:0); PG(i-14:0/i-14:0); PGP(i-14:0/i-14:0); Phosphate; Pyrophosphate; Water

## Summary
Cardiolipin (CL) is an important component of the inner mitochondrial membrane where it constitutes about 20% of the total lipid composition. It is essential for the optimal function of numerous enzymes that are involved in mitochondrial energy metabolism. (Wikipedia) Cardiolipin biosynthesis occurs mainly in the mitochondria, but there also exists an alternative synthesis route for CDP-diacylglycerol that takes place in the endoplasmic reticulum. This second route may supplement this pathway. All membrane-localized enzymes are coloured dark green in the image. First, dihydroxyacetone phosphate (or glycerone phosphate) from glycolysis is used by the cytosolic enzyme glycerol-3-phosphate dehydrogenase [NAD(+)] to synthesize sn-glycerol 3-phosphate. Second, the mitochondrial outer membrane enzyme glycerol-3-phosphate acyltransferase esterifies an acyl-group to the sn-1 position of sn-glycerol 3-phosphate to form 1-acyl-sn-glycerol 3-phosphate (lysophosphatidic acid or LPA). Third, the enzyme 1-acyl-sn-glycerol-3-phosphate acyltransferase converts LPA into phosphatidic acid (PA or 1,2-diacyl-sn-glycerol 3-phosphate) by esterifying an acyl-group to the sn-2 position of the glycerol backbone. PA is then transferred to the inner mitochondrial membrane to continue cardiolipin synthesis. Fourth, magnesium-dependent phosphatidate cytidylyltransferase catalyzes the conversion of PA into CDP-diacylglycerol. Fifth, CDP-diacylglycerol--glycerol-3-phosphate 3-phosphatidyltransferase synthesizes phosphatidylglycerophosphate (PGP). Sixth, phosphatidylglycerophosphatase and protein-tyrosine phosphatase dephosphorylates PGP to form phosphatidylglycerol (PG). Last, cardiolipin synthase catalyzes the synthesis of cardiolipin by transferring a phosphatidyl group from a second CDP-diacylglycerol to PG. It requires a divalent metal cation cofactor. Newly synthesized cardiolipins undergo remodeling, a process carried out by the enzyme tafazzin. A mutated tafazzin gene disrupts this post-synthetic remodeling and causes Barth syndrome (BTHS), an X-linked human disease (PMID: 16973164). BTHS patients seem to lack acyl specificity and consequently, many potential cardiolipin species can exist (PMID: 16226238).

## References
PMID 16678169, PMID 21173190, PMID 22409430, PMID 18238778, PMID 16460752, PMID 24549054, PMID 7772607, PMID 14702039, PMID 17974005